SRR9206279.asm1 (Gibbons-Lab/2021_microbiome_course_data): genome-scale metabolic model of an organism or community that the file does not name
File SRR9206279.asm1.xml.gz in the GitHub repository Gibbons-Lab/2021_microbiome_course_data.
Description: This model was built with CarveMe version 1.5.1

The model has 2378 reactions, 1448 metabolites and 735 genes. Metabolites by compartment: cytosol 975, periplasm 253, extracellular space 220.
The model file names no subsystems; reactions are grouped by the subsystem or pathway that their identifiers have in BiGG, VMH, KEGG or MetaCyc, so a group may be only a fragment of its pathway.

Subsystems (reactions, genes):
- Exchange and demand reactions: 216, 0
- Transport, Inner Membrane: 189, 78
- Transport: 131, 87
- Nucleotide Salvage Pathway: 128, 65
- Cofactor and Prosthetic Group Biosynthesis: 128, 113
- Alternate Carbon Metabolism: 121, 103
- Glycerophospholipid metabolism: 98, 12
- PHAs Metabolism: 95, 4
- Transport, Outer Membrane Porin: 77, 4
- Reactions with no subsystem: 47, 34
- Inorganic Ion Transport and Metabolism: 47, 53
- Cell Envelope Biosynthesis: 44, 32
- Nucleotide Metabolism: 40, 16
- Transport, extracellular: 38, 29
- Murein Recycling: 35, 17
- Amino Acid Metabolism: 33, 23
- Glycolysis / Gluconeogenesis: 29, 45
- Membrane Lipid Metabolism: 28, 15
- Purine and Pyrimidine Biosynthesis: 28, 32
- Oxidative Phosphorylation: 27, 38
- Arginine and proline metabolism: 26, 19
- Methionine Metabolism: 26, 18
- Transport, Outer Membrane: 25, 10
- Valine, leucine, and isoleucine metabolism: 22, 19
- Cofactor and Prosthetic Group Metabolism: 22, 26
- Fatty Acid Metabolism: 21, 11
- Tyrosine, Tryptophan, and Phenylalanine Metabolism: 20, 25
- Pyrimidine metabolism: 20, 8
- Pyruvate metabolism: 19, 27
- Histidine metabolism: 18, 17
- Amino acids and related molecules: 17, 12
- Folate Metabolism: 17, 19
- Transport, solvent extrusion: 17, 8
- Threonine and Lysine Metabolism: 17, 23
- Cysteine Metabolism: 16, 24
- Butanoate metabolism: 16, 17
- Citric Acid Cycle: 16, 21
- Pentose phosphate pathway: 15, 19
- Glycine and Serine Metabolism: 14, 18
- Murein Biosynthesis: 12, 10
- Nitrogen metabolism: 11, 9
- Xenobiotic tolerance: 11, 3
- Lipid Metabolism: 10, 5
- Purine metabolism: 10, 7
- ATP-driven transport: 10, 5
- Valine, leucine and isoleucine degradation: 10, 11
- Alanine and Aspartate Metabolism: 9, 14
- Glutamate metabolism: 9, 13
- Methylglyoxal Metabolism: 8, 13
- Energy Production and Conversion: 8, 7
- Lysine metabolism: 8, 3
- Iron uptake and metabolism: 8, 2
- Polyprenyl Metabolism: 8, 4
- Metabolite Repair: 8, 2
- Nucleotides and nucleic acids: 7, 4
- Fructose and mannose metabolism: 7, 7
- Lysine biosynthesis: 7, 5
- Secondary transporters: 7, 7
- Vitamins and Cofactor Biosynthesis: 7, 6
- Nucleotides: 7, 6
- Glycine, serine and threonine metabolism: 7, 10
- Fatty acid activation: 7, 7
- Mannan Metabolism: 7, 1
- Central Metabolism: 6, 7
- Transport, ABC system: 6, 7
- Carbohydrate Metabolism: 6, 3
- Selenoamino acid metabolism: 6, 6
- Carbohydrates and related molecules: 6, 5
- Folate biosynthesis: 6, 4
- NAD Metabolism: 6, 7
- Lipids: 5, 6
- Fatty Acid Degradation: 5, 8
- Propanoate metabolism: 5, 6
- TCA cycle: 5, 9
- Redox Metabolism: 5, 5
- Aromatic Compound degradation: 5, 1
- Galactose metabolism: 5, 4
- Alginate biosynthesis: 4, 2
- Starch and sucrose metabolism: 4, 6
- Heavy Metal Tolerance: 4, 2
- Glyoxylate and dicarboxylate metabolism: 4, 5
- Glyoxylate Metabolism: 4, 3
- Fatty acid synthesis: 4, 7
- Terpenoid backbone biosynthesis: 4, 3
- Xylan Metabolism: 4, 2
- Anaplerotic Reactions: 4, 4
- Riboflavin metabolism: 3, 4
- Thiamine metabolism: 3, 2
- Phenylalanine, tyrosine and tryptophan biosynthesis: 3, 4
- Nicotinate and nicotinamide metabolism: 3, 2
- Transport of unknown mechanism: 3, 0
- Membrane bioenergetics: 3, 4
- One carbon pool by folate: 3, 4
- Pyrimidine catabolism: 3, 3
- Pantothenate and CoA biosynthesis: 2, 2
- Ubiquinone and other terpenoid-quinone biosynthesis: 2, 2
- Pentose and glucuronate interconversions: 2, 4
- aminophosphonate metabolism: 2, 4
- Phosphonate and phosphinate metabolism: 2, 2
- Coenzymes and prosthetic groups: 2, 2
- Purine metabolism (De novo): 2, 2
- beta-Alanine metabolism: 2, 2
- Sulfur metabolism: 2, 2
- ROS Detoxification: 2, 2
- Oxidoreduction of electron transfer metabolites: 2, 1
- Glucan Metabolism: 2, 2
- Calvin cycle/Pentose phosphate pathway: 2, 1
- Glutathione metabolism: 2, 3
- Nitrite metabolism: 2, 2
- Stickland Reaction: 2, 2
- Channel-type facilitator: 2, 5
- Respiratory chain: 2, 7
- Cell Wall/Membrane/Envelope Metabolism: 2, 2
- Biomass and maintenance functions: 2, 2
- Gluconeogenesis: 2, 1
- Inorganic polyphosphates metabolism: 2, 1
- Vitamin B6 metabolism: 2, 2
- Aminosugar metabolism: 2, 7
- 1 2 Propanediol Catabolism: 1, 0
- Alternate Carbon: 1, 1
- Amino acid metabolism: Valine, Leucine and Isoleucine biosynthesis: 1, 2
- Alternate Carbon, Butanediol Metabolism: 1, 2
- Vitamins & Cofactor Biosynthesis: 1, 1
- Amino acid metabolism: Cysteine and Methionine metabolism: 1, 1
- IMP Biosynthesis: 1, 2
- Glycerolipid metabolism: 1, 5
- Ubiquinone Biosynthesis: 1, 1
- ARG transport: 1, 1
- Alanine, aspartate and glutamate metabolism: 1, 1
- Cell Envelope Biosynthesis, Cellulose Metabolism: 1, 1
- Alternate Carbon and Nitrogen source, Nucleotide Metabolism: 1, 0
- Other Amino Acid Metabolism: 1, 1
- Other function: 1, 1
- Alternate Carbon and Nitrogen source, Amines and Polyamines Metabolism: 1, 1
- Alternate Carbon and Nitrogen source, D Amino acids Metabolism: 1, 0
- Pyrimidine Biosynthesis: 1, 1
- Alternate Carbon, Ascorbate and Aldarate Metabolism: 1, 0
- Methionine Salvage: 1, 0
- Energy Metabolism: 1, 2
- Cholesterol metabolism: 1, 3
- Vitamin B12 and protoheme metabolism: 1, 1
- Putative Transporters: 1, 1
- Photorespiration/Glyoxylate Degredation: 1, 1
- Teichoic acid biosynthesis: 1, 1
- Sulfite metabolism: 1, 0
- Citrate cycle (TCA cycle): 1, 1
- Fatty acid elongation: 1, 5
- Laminarine Metabolism: 1, 2
- Membrane Metabolism: 1, 3
- Photosynthesis: 1, 1
- Cofactor and Prosthetic Group Biosynthesis, Terpenoid backbone biosynthesis: 1, 1
- Inositol phosphate metabolism: 1, 1
- Cofactor biosynthesis: Folate biosynthesis: 1, 2
- Other: 1, 0
- Porphyrin and chlorophyll metabolism: 1, 1
- Aromatic Compounds Degradation, Phenylacetyl CoA Catabolom: 1, 0
- CoA Biosynthesis: 1, 1
- Translation: 1, 2
- Pyridoxine Metabolism: 1, 1
- Raffinose Metabolism: 1, 1
- Alternate Carbon source: 1, 1
- Glycogen and sucrose metabolism: 1, 1
- FUM transport: 1, 1
- Thiamin Biosynthesis: 1, 1
- Tryptophan metabolism: 1, 2

Biomass reaction Biomass reaction: 0.000223 10-Formyltetrahydrofolate + 0.513689 L-Alanine + 0.000223 S-Adenosyl-L-methionine + 0.295792 L-Arginine + 0.241055 L-Asparagine + 0.241055 L-Aspartate + 54.1248 ATP + 0.005205 Calcium + 0.005205 Chloride + 0.000576 Coenzyme A + 0.0001 Co2+ + 0.133508 CTP + 0.000709 Copper + 0.09158 L-Cysteine + 0.026166 DATP + 0.027017 DCTP + 0.027017 DGTP + 0.026166 DTTP + 0.000223 Flavin adenine dinucleotide oxidized + 0.006715 Fe2+ + 0.007808 Iron (Fe3+) + 0.26316 L-Glutamine + 0.26316 L-Glutamate + 0.612638 Glycine + 0.215096 GTP + 48.6015 H2O + 0.094738 L-Histidine + 0.290529 L-Isoleucine + 0.195193 Potassium + 0.450531 L-Leucine + 0.343161 L-Lysine + 0.153686 L-Methionine + 0.008675 Magnesium + 0.000223 5,10-Methylenetetrahydrofolate + 0.000691 Manganese + 0.0001 Menaquinol 8 + 0.001831 Nicotinamide adenine dinucleotide + 0.000447 Nicotinamide adenine dinucleotide phosphate + 0.185265 L-Phenylalanine + 0.221055 L-Proline + 0.000223 Pyridoxal 5'-phosphate + 0.000223 Riboflavin C17H20N4O6 + 0.215792 L-Serine + 0.004338 Sulfate + 0.000223 5,6,7,8-Tetrahydrofolate + 0.000223 Thiamine diphosphate + 0.253687 L-Threonine + 0.056843 L-Tryptophan + 0.137896 L-Tyrosine + 0.1 Undecaprenyl-diphospho-N-acetylmuramoyl-(N-acetylglucosamine)-L-ala-D-glu-meso-2,6-diaminopimeloyl-D-ala-D-ala + 0.144104 UTP + 0.423162 L-Valine + 0.000341 Zinc => 53.95 ADP + 53.95 H+ + 53.9457 Phosphate + 0.773903 Diphosphate